Lactobacillus crispatus strain UMNLC19 (Tjmoutinho/Lactobacillus): Reactions with no subsystem (part 2 of 2)
Organism: Lactobacillus crispatus
250 reactions and 176 genes.

123. isotetradecanoyl-phosphatidate cytidylyltransferase, EC 2.7.7.41
   CTP + 1,2-diisotetradecanoyl-sn-glycerol 3-phosphate ⇌ PPi + H+ + CDP-1,2-diisotetradecanoylglycerol  (cytosol)
   Genes: 47770__SBML_DOTSSBML_DOT__peg_._1720

124. lactate oxidation, EC 1.1.2.3
   L-Lactate + Ubiquinone-8 → Pyruvate + Ubiquinol-8  (cytosol)
   Genes: 47770__SBML_DOTSSBML_DOT__peg_._1032 or 47770__SBML_DOTSSBML_DOT__peg_._1944 or 47770__SBML_DOTSSBML_DOT__peg_._474

125. Biuret amidohydrolase, EC 3.5.1.84
   H2O + H+ + Biuret ⇌ CO2 + NH3 + Urea  (cytosol)
   Genes: 47770__SBML_DOTSSBML_DOT__peg_._1676 or 47770__SBML_DOTSSBML_DOT__peg_._90

126. Undecaprenyl-diphospho-N-acetylmuramoyl-(N-acetylglucosamine)-, EC 6.3.1.2
   ATP + NH3 + Undecaprenyl-diphospho-N-acetylmuramoyl-(N-acetylglucosamine)-L-alanyl-D-glutamyl-L-lysyl-D-alanyl-D-alanine → ADP + Phosphate + H+ + Undecaprenyl-diphospho-N-acetylmuramoyl-(N-acetylglucosamine)-L-alanyl-D-glutaminyl-L-lysyl-D-alanyl-D-alanine  (cytosol)
   Genes: 47770__SBML_DOTSSBML_DOT__peg_._1233

127. guanylate kinase (GMP:dATP)
   H+ + dATP + GMP ⇌ GDP + dADP  (cytosol)
   Genes: 47770__SBML_DOTSSBML_DOT__peg_._387

128. rxn03282, EC 1.1.1.1
   NAD + 5beta-Cholestane-3alpha,7alpha,26-triol ⇌ NADH + H+ + 3alpha,7alpha-Dihydroxy-5beta-cholestan-26-al  (cytosol)
   Genes: 47770__SBML_DOTSSBML_DOT__peg_._1201

129. Isomaltose 6-alpha-D-glucanohydrolase, EC 3.2.1.10
   H2O + Brachiose → 2 D-Glucose  (cytosol)
   Genes: 47770__SBML_DOTSSBML_DOT__peg_._668

130. RNA transcription
   → RNA transcription  (cytosol)
   Genes: 47770__SBML_DOTSSBML_DOT__peg_._1725 and 47770__SBML_DOTSSBML_DOT__peg_._1809 and 47770__SBML_DOTSSBML_DOT__peg_._1958 and 47770__SBML_DOTSSBML_DOT__peg_._1959 and 47770__SBML_DOTSSBML_DOT__peg_._199 and 47770__SBML_DOTSSBML_DOT__peg_._1991 and 47770__SBML_DOTSSBML_DOT__peg_._364 and 47770__SBML_DOTSSBML_DOT__peg_._535 and 47770__SBML_DOTSSBML_DOT__peg_._536

131. CDP-diacylglycerol synthetase (n-C12:0), EC 2.7.7.41
   CTP + 1,2-didodecanoyl-sn-glycerol 3-phosphate ⇌ PPi + H+ + CDP-1,2-didodecanoylglycerol  (cytosol)
   Genes: 47770__SBML_DOTSSBML_DOT__peg_._1720

132. alpha-D-Hexose 1-phosphate 1,6-phosphomutase, EC 5.4.2.2
   alpha-D-Hexose 1-phosphate ⇌ alpha-D-Hexose 6-phosphate  (cytosol)
   Genes: 47770__SBML_DOTSSBML_DOT__peg_._665

133. formaldehyde:NAD+ oxidoreductase (mycothiol-formylating), EC 1.2.1.-, 1.2.1.66
   NAD + Formaldehyde + Mycothiol ⇌ NADH + H+ + S-Formylmycothiol  (cytosol)
   Genes: 47770__SBML_DOTSSBML_DOT__peg_._1161

134. Acetyl-CoA:maltose O-acetyltransferase, EC 2.3.1.79
   Acetyl-CoA + Maltose → CoA + Acetyl-maltose  (cytosol)
   Genes: 47770__SBML_DOTSSBML_DOT__peg_._563

135. aminopeptidase, EC 3.4.13.18
   H2O + Ala-Leu → L-Alanine + L-Leucine  (cytosol)
   Genes: 47770__SBML_DOTSSBML_DOT__peg_._804 or 47770__SBML_DOTSSBML_DOT__peg_._398

136. isotetradecanoyl-lipoteichoic acid synthesis (n=24), linked, unsubstituted, EC 2.7.8.12
   24 CDPglycerol + Diglucosyl-1,2 diisotetradecanoylglycerol ⇌ 24 CMP + 24 H+ + Isotetradecanoyllipoteichoic acid (n=24), linked, unsubstituted  (cytosol)
   Genes: 47770__SBML_DOTSSBML_DOT__peg_._596

137. isotetradecanoyl-lipoteichoic acid synthesis (n=24), unlinked, D-alanine substituted
   24 ATP + 24 D-Alanine + Isotetradecanoyllipoteichoic acid (n=24), linked, unsubstituted → 24 PPi + 24 AMP + 48 H+ + Isotetradecanoyllipoteichoic acid (n=24), linked, D-alanine substituted  (cytosol)
   Genes: 47770__SBML_DOTSSBML_DOT__peg_._281

138. isotetradecanoyl-lipoteichoic acid synthesis (n=24), linked, glucose substituted, EC 2.4.1.52
   24 UDP-glucose + Isotetradecanoyllipoteichoic acid (n=24), linked, unsubstituted ⇌ 24 UDP + Isotetradecanoyllipoteichoic acid (n=24), linked, glucose substituted  (cytosol)
   Genes: 47770__SBML_DOTSSBML_DOT__peg_._592

139. Secondary_alcohol:NAD+ oxidoreductase, EC 1.1.1.1
   NAD + Secondary alcohol ⇌ NADH + H+ + Ketone  (cytosol)
   Genes: 47770__SBML_DOTSSBML_DOT__peg_._1201

140. Protein biosynthesis
   → Protein biosynthesis  (cytosol)
   Genes: (47770__SBML_DOTSSBML_DOT__peg_._1344 or 47770__SBML_DOTSSBML_DOT__peg_._1978) and 47770__SBML_DOTSSBML_DOT__peg_._1056 and 47770__SBML_DOTSSBML_DOT__peg_._1057 and 47770__SBML_DOTSSBML_DOT__peg_._1073 and 47770__SBML_DOTSSBML_DOT__peg_._1144 and 47770__SBML_DOTSSBML_DOT__peg_._1226 and 47770__SBML_DOTSSBML_DOT__peg_._1390 and 47770__SBML_DOTSSBML_DOT__peg_._1405 and 47770__SBML_DOTSSBML_DOT__peg_._1428 and 47770__SBML_DOTSSBML_DOT__peg_._1536 and 47770__SBML_DOTSSBML_DOT__peg_._1544 and 47770__SBML_DOTSSBML_DOT__peg_._1715 and 47770__SBML_DOTSSBML_DOT__peg_._1796 and 47770__SBML_DOTSSBML_DOT__peg_._1806 and 47770__SBML_DOTSSBML_DOT__peg_._1807 and 47770__SBML_DOTSSBML_DOT__peg_._1834 and 47770__SBML_DOTSSBML_DOT__peg_._186 and 47770__SBML_DOTSSBML_DOT__peg_._188 and 47770__SBML_DOTSSBML_DOT__peg_._190 and 47770__SBML_DOTSSBML_DOT__peg_._1938 and 47770__SBML_DOTSSBML_DOT__peg_._1950 and 47770__SBML_DOTSSBML_DOT__peg_._1954 and 47770__SBML_DOTSSBML_DOT__peg_._1961 and 47770__SBML_DOTSSBML_DOT__peg_._1962 and 47770__SBML_DOTSSBML_DOT__peg_._1964 and 47770__SBML_DOTSSBML_DOT__peg_._1965 and 47770__SBML_DOTSSBML_DOT__peg_._1966 and 47770__SBML_DOTSSBML_DOT__peg_._1967 and 47770__SBML_DOTSSBML_DOT__peg_._1968 and 47770__SBML_DOTSSBML_DOT__peg_._1969 and 47770__SBML_DOTSSBML_DOT__peg_._1970 and 47770__SBML_DOTSSBML_DOT__peg_._1971 and 47770__SBML_DOTSSBML_DOT__peg_._1972 and 47770__SBML_DOTSSBML_DOT__peg_._1973 and 47770__SBML_DOTSSBML_DOT__peg_._1974 and 47770__SBML_DOTSSBML_DOT__peg_._1975 and 47770__SBML_DOTSSBML_DOT__peg_._1976 and 47770__SBML_DOTSSBML_DOT__peg_._1977 and 47770__SBML_DOTSSBML_DOT__peg_._1979 and 47770__SBML_DOTSSBML_DOT__peg_._198 and 47770__SBML_DOTSSBML_DOT__peg_._1980 and 47770__SBML_DOTSSBML_DOT__peg_._1981 and 47770__SBML_DOTSSBML_DOT__peg_._1982 and 47770__SBML_DOTSSBML_DOT__peg_._1983 and 47770__SBML_DOTSSBML_DOT__peg_._1984 and 47770__SBML_DOTSSBML_DOT__peg_._1988 and 47770__SBML_DOTSSBML_DOT__peg_._1989 and 47770__SBML_DOTSSBML_DOT__peg_._1990 and 47770__SBML_DOTSSBML_DOT__peg_._1992 and 47770__SBML_DOTSSBML_DOT__peg_._1997 and 47770__SBML_DOTSSBML_DOT__peg_._1998 and 47770__SBML_DOTSSBML_DOT__peg_._2023 and 47770__SBML_DOTSSBML_DOT__peg_._2024 and 47770__SBML_DOTSSBML_DOT__peg_._2034 and 47770__SBML_DOTSSBML_DOT__peg_._2044 and 47770__SBML_DOTSSBML_DOT__peg_._351 and 47770__SBML_DOTSSBML_DOT__peg_._354 and 47770__SBML_DOTSSBML_DOT__peg_._376 and 47770__SBML_DOTSSBML_DOT__peg_._384 and 47770__SBML_DOTSSBML_DOT__peg_._399 and 47770__SBML_DOTSSBML_DOT__peg_._400 and 47770__SBML_DOTSSBML_DOT__peg_._444 and 47770__SBML_DOTSSBML_DOT__peg_._445 and 47770__SBML_DOTSSBML_DOT__peg_._471 and 47770__SBML_DOTSSBML_DOT__peg_._472 and 47770__SBML_DOTSSBML_DOT__peg_._604 and 47770__SBML_DOTSSBML_DOT__peg_._605 and 47770__SBML_DOTSSBML_DOT__peg_._606 and 47770__SBML_DOTSSBML_DOT__peg_._683 and 47770__SBML_DOTSSBML_DOT__peg_._69 and 47770__SBML_DOTSSBML_DOT__peg_._778 and 47770__SBML_DOTSSBML_DOT__peg_._79 and 47770__SBML_DOTSSBML_DOT__peg_._80 and 47770__SBML_DOTSSBML_DOT__peg_._922 and 47770__SBML_DOTSSBML_DOT__peg_._929

141. CDP-diacylglycerol synthetase (n-C16:1), EC 2.7.7.41
   CTP + 1,2-dihexadec-9-enoyl-sn-glycerol 3-phosphate ⇌ PPi + H+ + CDP-1,2-dihexadec-9-enoylglycerol  (cytosol)
   Genes: 47770__SBML_DOTSSBML_DOT__peg_._1720

142. anteisopentadecanoyl-phosphatidate cytidylyltransferase, EC 2.7.7.41
   CTP + 1,2-dianteisopentadecanoyl-sn-glycerol 3-phosphate ⇌ PPi + H+ + CDP-1,2-dianteisopentadecanoylglycerol  (cytosol)
   Genes: 47770__SBML_DOTSSBML_DOT__peg_._1720

143. Maltodextrin glucosidase (dextrin)
   5 H2O + Dextrin → 6 D-Glucose  (cytosol)
   Genes: 47770__SBML_DOTSSBML_DOT__peg_._668

144. UDPglucosamine 4-epimerase, EC 5.1.3.16
   UDP-glucosamine ⇌ UDP-galactosamine  (cytosol)
   Genes: 47770__SBML_DOTSSBML_DOT__peg_._1681

145. Arbutin 6-phosphate glucohydrolase, EC 3.2.1.86
   H2O + Arbutin-6P ⇌ D-glucose-6-phosphate + Quinol  (cytosol)
   Genes: 47770__SBML_DOTSSBML_DOT__peg_._1168 or 47770__SBML_DOTSSBML_DOT__peg_._1175 or 47770__SBML_DOTSSBML_DOT__peg_._1178 or 47770__SBML_DOTSSBML_DOT__peg_._1340

146. 6-phospho-beta-glucosidase
   H2O + Salicin-6P → D-glucose-6-phosphate + Saligenin  (cytosol)
   Genes: 47770__SBML_DOTSSBML_DOT__peg_._1168 or 47770__SBML_DOTSSBML_DOT__peg_._1175 or 47770__SBML_DOTSSBML_DOT__peg_._1178 or 47770__SBML_DOTSSBML_DOT__peg_._1340

147. citrate oxaloacetate-lyase (forming acetate from the pro-S carboxymethyl group of citrate), EC 4.1.3.6
   Citrate ⇌ Acetate + Oxaloacetate  (cytosol)
   Genes: 47770__SBML_DOTSSBML_DOT__peg_._1039 or 47770__SBML_DOTSSBML_DOT__peg_._1040 or 47770__SBML_DOTSSBML_DOT__peg_._1038

148. ATP:erythritol 4-phosphotransferase, EC 2.7.1.27
   ATP + Phycite ⇌ ADP + D-Erythritol 4-phosphate  (cytosol)
   Genes: 47770__SBML_DOTSSBML_DOT__peg_._673

149. rxn04132
   H2O + 5-Hydroxyisourate → CO2 + H+ + (R)-Allantoin  (cytosol)

150. L-Lactate dehydrogenase (menaquinone), EC 1.1.2.3
   L-Lactate + Menaquinone 8 → Pyruvate + Menaquinol 8  (cytosol)
   Genes: 47770__SBML_DOTSSBML_DOT__peg_._1032 or 47770__SBML_DOTSSBML_DOT__peg_._1944 or 47770__SBML_DOTSSBML_DOT__peg_._474

151. anteisopentadecanoyl-lipoteichoic acid synthesis (n=24), linked, unsubstituted, EC 2.7.8.12
   24 CDPglycerol + Diglucosyl-1,2 dianteisopentadecanoylglycerol ⇌ 24 CMP + 24 H+ + Anteisopentadecanoyllipoteichoic acid (n=24), linked, unsubstituted  (cytosol)
   Genes: 47770__SBML_DOTSSBML_DOT__peg_._596

152. anteisopentadecanoyl-lipoteichoic acid synthesis (n=24), linked, glucose substituted, EC 2.4.1.52
   24 UDP-glucose + Anteisopentadecanoyllipoteichoic acid (n=24), linked, unsubstituted ⇌ 24 UDP + Anteisopentadecanoyllipoteichoic acid (n=24), linked, glucose substituted  (cytosol)
   Genes: 47770__SBML_DOTSSBML_DOT__peg_._592

153. anteisopentadecanoyl-lipoteichoic acid synthesis (n=24), unlinked, D-alanine substituted
   24 ATP + 24 D-Alanine + Anteisopentadecanoyllipoteichoic acid (n=24), linked, unsubstituted → 24 PPi + 24 AMP + 47 H+ + Anteisopentadecanoyllipoteichoic acid (n=24), linked, D-alanine substituted  (cytosol)
   Genes: 47770__SBML_DOTSSBML_DOT__peg_._281

154. ATP:protein-L-histidine N(pi)-phosphotransferase, EC 2.7.13.1
   ATP + Protein histidine ⇌ ADP + H+ + Protein N-pros-phosphohistidine  (cytosol)
   Genes: 47770__SBML_DOTSSBML_DOT__peg_._1355 or 47770__SBML_DOTSSBML_DOT__peg_._1600 or 47770__SBML_DOTSSBML_DOT__peg_._670

155. CDP-diacylglycerol synthetase (n-C18:1), EC 2.7.7.41
   CTP + 1,2-dioctadec-11-enoyl-sn-glycerol 3-phosphate ⇌ PPi + H+ + CDP-1,2-dioctadec-11-enoylglycerol  (cytosol)
   Genes: 47770__SBML_DOTSSBML_DOT__peg_._1720

156. rxn06750, EC 2.4.99.8
   CMP-N-acetylneuraminate + GM2 ⇌ CMP + H+ + GD2  (cytosol)
   Genes: 47770__SBML_DOTSSBML_DOT__peg_._391

157. CDP-diacylglycerol synthetase (n-C16:0), EC 2.7.7.41
   CTP + 1,2-dihexadecanoyl-sn-glycerol 3-phosphate ⇌ PPi + H+ + CDP-1,2-dihexadecanoylglycerol  (cytosol)
   Genes: 47770__SBML_DOTSSBML_DOT__peg_._1720

158. [Protein]-L-serine epimerase, EC 5.1.1.16
   Protein serine ⇌ [Protein]-D-serine  (cytosol)
   Genes: 47770__SBML_DOTSSBML_DOT__peg_._786

159. ADP:D-ribose-5-phosphate adenylyltransferase, EC 2.7.7.35
   ADP + ribose-5-phosphate ⇌ Phosphate + ADPribose  (cytosol)
   Genes: 47770__SBML_DOTSSBML_DOT__peg_._590

160. isopentadecanoyl-lipoteichoic acid synthesis (n=24), linked, unsubstituted, EC 2.7.8.12
   24 CDPglycerol + Diglucosyl-1,2 diisopentadecanoylglycerol ⇌ 24 CMP + 24 H+ + Isopentadecanoyllipoteichoic acid (n=24), linked, unsubstituted  (cytosol)
   Genes: 47770__SBML_DOTSSBML_DOT__peg_._596

161. isopentadecanoyl-lipoteichoic acid synthesis (n=24), linked, glucose substituted, EC 2.4.1.52
   24 UDP-glucose + Isopentadecanoyllipoteichoic acid (n=24), linked, unsubstituted ⇌ 24 UDP + Isopentadecanoyllipoteichoic acid (n=24), linked, glucose substituted  (cytosol)
   Genes: 47770__SBML_DOTSSBML_DOT__peg_._592

162. isopentadecanoyl-lipoteichoic acid synthesis (n=24), unlinked, D-alanine substituted
   24 ATP + 24 D-Alanine + Isopentadecanoyllipoteichoic acid (n=24), linked, unsubstituted → 24 PPi + 24 AMP + 48 H+ + Isopentadecanoyllipoteichoic acid (n=24), linked, D-alanine substituted  (cytosol)
   Genes: 47770__SBML_DOTSSBML_DOT__peg_._281

163. CMP-N-acetylneuraminate:alpha-N-acetylneuraminyl-2,3-beta-D-galactoside alpha-2,8-N-acetylneuraminyltransferase, EC 2.4.99.8
   CMP-N-acetylneuraminate + alpha-N-Acetylneuraminyl-2,3-beta-D-galactosyl-R ⇌ CMP + H+ + alpha-N-Acetylneuraminyl-2,8-alpha-N-acetylneuraminyl-2,3-beta-D- galactosyl-R  (cytosol)
   Genes: 47770__SBML_DOTSSBML_DOT__peg_._391

164. Lysolecithin 2,3-acylmutase, EC 5.4.1.1
   3-Lysolecithin ⇌ 2-Lysolecithin  (cytosol)
   Genes: 47770__SBML_DOTSSBML_DOT__peg_._1332

165. isopentadecanoyl-phosphatidate cytidylyltransferase, EC 2.7.7.41
   CTP + 1,2-diisopentadecanoyl-sn-glycerol 3-phosphate ⇌ PPi + H+ + CDP-1,2-diisopentadecanoylglycerol  (cytosol)
   Genes: 47770__SBML_DOTSSBML_DOT__peg_._1720

166. Dihydrolipoamide:NAD+ oxidoreductase, EC 1.8.1.4
   NAD + Dihydrolipoamide ⇌ NADH + H+ + Lipoamide  (cytosol)
   Genes: 47770__SBML_DOTSSBML_DOT__peg_._1742

167. 6-phospho-beta-D-glucosyl-(1->4)-D-glucose 6-phosphoglucohydrolase, EC 3.2.1.86
   H2O + cellobiose 6-phoshate → D-Glucose + D-glucose-6-phosphate  (cytosol)
   Genes: (47770__SBML_DOTSSBML_DOT__peg_._1168 or 47770__SBML_DOTSSBML_DOT__peg_._1175 or 47770__SBML_DOTSSBML_DOT__peg_._1178 or 47770__SBML_DOTSSBML_DOT__peg_._1340) or (47770__SBML_DOTSSBML_DOT__peg_._1168 or 47770__SBML_DOTSSBML_DOT__peg_._1175 or 47770__SBML_DOTSSBML_DOT__peg_._1178 or 47770__SBML_DOTSSBML_DOT__peg_._1340)

168. myristoyl-lipoteichoic acid synthesis (n=24), linked, unsubstituted, EC 2.7.8.12
   24 CDPglycerol + Diglucosyl-1,2 dimyristoylglycerol ⇌ 24 CMP + 24 H+ + Myristoyllipoteichoic acid (n=24), linked, unsubstituted  (cytosol)
   Genes: 47770__SBML_DOTSSBML_DOT__peg_._596

169. myristoyl-lipoteichoic acid synthesis (n=24), unlinked, D-alanine substituted
   24 ATP + 24 D-Alanine + Myristoyllipoteichoic acid (n=24), linked, unsubstituted → 24 PPi + 24 AMP + 50 H+ + Myristoyllipoteichoic acid (n=24), linked, D-alanine substituted  (cytosol)
   Genes: 47770__SBML_DOTSSBML_DOT__peg_._281

170. myristoyl-lipoteichoic acid synthesis (n=24), linked, glucose substituted, EC 2.4.1.52
   24 UDP-glucose + Myristoyllipoteichoic acid (n=24), linked, unsubstituted ⇌ 24 UDP + Myristoyllipoteichoic acid (n=24), linked, glucose substituted  (cytosol)
   Genes: 47770__SBML_DOTSSBML_DOT__peg_._592

171. Undecaprenyl-diphospho-N-acetylmuramoyl-(N-acetylglucosamine)-, EC 6.3.1.2
   ATP + NH3 + Undecaprenyl-diphospho-N-acetylmuramoyl--N-acetylglucosamine-L-ala-D-glu-meso-2-6-diaminopimeloyl-D-ala-D-ala → ADP + Phosphate + H+ + Undecaprenyl-diphospho-N-acetylmuramoyl-(N-acetylglucosamine)-L-alanyl-D-glutaminyl-meso-2,6-diaminopimeloyl-D-alanyl-D-alanine  (cytosol)
   Genes: 47770__SBML_DOTSSBML_DOT__peg_._1233

172. CDP-glycerol:poly(glycerophosphate) glycerophosphotransferase, EC 2.7.8.12
   45 CDPglycerol + N-Acetyl-beta-D-mannosaminyl-1,4-N-acetyl-D- glucosaminyldiphosphoundecaprenol ⇌ 45 CMP + 45 H+ + Prenol-45n teichoic acid  (cytosol)
   Genes: 47770__SBML_DOTSSBML_DOT__peg_._596 and 47770__SBML_DOTSSBML_DOT__peg_._596

173. Poly(glycerol-phosphate) alpha-glucosyltransferase, EC 2.4.1.52
   45 UDP-glucose + Prenol-45n teichoic acid ⇌ 45 UDP + Prenol-45n teichoic acid-glucose substituted  (cytosol)
   Genes: 47770__SBML_DOTSSBML_DOT__peg_._592

174. D-alanine-poly(phosphoribitol) ligase, EC 6.1.1.13
   45 ATP + 45 D-Alanine + Prenol-45n teichoic acid → 45 PPi + 45 AMP + 90 H+ + Prenol-45n teichoic acid-alanine substituted  (cytosol)
   Genes: 47770__SBML_DOTSSBML_DOT__peg_._278 and 47770__SBML_DOTSSBML_DOT__peg_._279 and 47770__SBML_DOTSSBML_DOT__peg_._281

175. adenylate kinase (Inorganic triphosphate)
   AMP + Triphosphate ⇌ ADP + PPi  (cytosol)
   Genes: 47770__SBML_DOTSSBML_DOT__peg_._1986

176. rxn04133
   H2O + 5-Hydroxyisourate → CO2 + H+ + Allantoin  (cytosol)

177. palmitoyl-lipoteichoic acid synthesis (n=24), linked, unsubstituted, EC 2.7.8.12
   24 CDPglycerol + Diglucosyl-1,2 dipalmitoylglycerol ⇌ 24 CMP + 24 H+ + Palmitoyllipoteichoic acid (n=24), linked, unsubstituted  (cytosol)
   Genes: 47770__SBML_DOTSSBML_DOT__peg_._596

178. palmitoyl-lipoteichoic acid synthesis (n=24), linked, glucose substituted, EC 2.4.1.52
   24 UDP-glucose + Palmitoyllipoteichoic acid (n=24), linked, unsubstituted ⇌ 24 UDP + Palmitoyllipoteichoic acid (n=24), linked, glucose substituted  (cytosol)
   Genes: 47770__SBML_DOTSSBML_DOT__peg_._592

179. palmitoyl-lipoteichoic acid synthesis (n=24), unlinked, D-alanine substituted
   24 ATP + 24 D-Alanine + Palmitoyllipoteichoic acid (n=24), linked, unsubstituted → 24 PPi + 24 AMP + 48 H+ + Palmitoyllipoteichoic acid (n=24), linked, D-alanine substituted  (cytosol)
   Genes: 47770__SBML_DOTSSBML_DOT__peg_._281

180. hydrogen peroxide reductase (thioredoxin), EC 1.11.1.-
   H2O2 + trdrd → 2 H2O + trdox  (cytosol)
   Genes: Thioredoxin

181. CDP-diacylglycerol synthetase (n-C14:0), EC 2.7.7.41
   CTP + 1,2-ditetradecanoyl-sn-glycerol 3-phosphate ⇌ PPi + H+ + CDP-1,2-ditetradecanoylglycerol  (cytosol)
   Genes: 47770__SBML_DOTSSBML_DOT__peg_._1720

182. Lysophospholipase L2 (2-acylglycerophosphoethanolamine, n-C18:0), EC 3.1.1.5
   H+ + Glycerophosphoethanolamine + ocdca → H2O + 2-Acyl-sn-glycero-3-phosphoethanolamine (n-C18:0)  (cytosol)

183. Phospholipase A1 (phosphatidylethanolamine, n-C18:0) (periplasm), EC 3.1.1.32
   H+ + ocdca + 2-Acyl-sn-glycero-3-phosphoethanolamine (n-C18:0) → H2O + phosphatidylethanolamine dioctadecanoyl  (cytosol)

184. trans-hexaprenyltranstransferase, EC 2.5.1.-, 2.5.1.30
   Isopentenyldiphosphate + all-trans-Hexaprenyl diphosphate → PPi + H+ + all-trans-Heptaprenyl diphosphate  (cytosol)

185. rxn12008, EC 2.5.1.-
   Isopentenyldiphosphate + all-trans-Heptaprenyl diphosphate → PPi + H+ + Farnesylfarnesylgeraniol  (cytosol)

186. 2-octaprenylphenol hydroxylase
   O2 + 2 2-Octaprenylphenol → 2 2-Octaprenyl-6-hydroxyphenol  (cytosol)

187. Cobalt-precorrin-2 C(20)-methyltransferase, EC 2.1.1.151
   S-Adenosyl-homocysteine + Cobalt-precorrin 3 → S-Adenosyl-L-methionine + 2 H+ + Cobalt-precorrin 2  (cytosol)

188. precorrin-5 C1-methyltransferase, EC 2.1.1.-
   S-Adenosyl-homocysteine + H+ + Acetaldehyde + Cobalt-precorrin 6 → H2O + S-Adenosyl-L-methionine + Cobalt-precorrin 5  (cytosol)

189. TECA4S
   H2O + 30 UDP-glucose + 30 UDP-N-acetyl-D-galactosamine → 30 UDP + 30 H+ + 30 UMP + tcam  (cytosol)

190. Lysophospholipase L1 (2-acylglycerophosphoglycerol, n-C18:0) (periplasm), EC 3.1.1.5
   H+ + ocdca + Glycerophosphoglycerol → H2O + 1-Acyl-sn-glycero-3-phosphoglycerol octadecanoyl  (cytosol)

191. Phospholipase A2 (phosphatidylglycerol, n-C18:0) (periplasm), EC 3.1.1.4
   H+ + ocdca + 1-Acyl-sn-glycero-3-phosphoglycerol octadecanoyl → H2O + Phosphatidylglycerol dioctadecanoyl  (cytosol)

192. stearoyl-cardiolipin synthase
   2 Phosphatidylglycerol dioctadecanoyl → Glycerol + Stearoylcardiolipin (B. subtilis)  (cytosol)

193. 2-octaprenyl-6-methoxyphenol hydroxylase
   O2 + 2-Octaprenyl-6-methoxyphenol → H2O + 2-Octaprenyl-6-methoxy-1,4-benzoquinone  (cytosol)

194. precorrin-6Y C5,15-methyltransferase (decarboxylating), EC 2.1.1.132
   CO2 + 2 S-Adenosyl-homocysteine + H+ + Cobalt-precorrin 8 → 2 S-Adenosyl-L-methionine + Cobalt-precorrin 6B  (cytosol)

195. cob(II)yrinic acid a,c-diamide reductase
   NAD + H+ + 2 Cob(I)yrinate diamide → NADH + 2 Cob(II)yrinate diamide  (cytosol)

196. S-adenosylmethione:2-demthylmenaquinone methyltransferase (menaquinone 7)
   S-Adenosyl-homocysteine + H+ + Menaquinone 7 → S-Adenosyl-L-methionine + 2dmmq7  (cytosol)

197. 1,4-dihydroxy-2-naphthoate octaprenyltransferase
   NADH + CO2 + PPi + H+ + 2dmmq7 → NAD + 1-4-Dihydroxy-2-naphthoate + all-trans-Heptaprenyl diphosphate  (cytosol)

198. 10-methyl-trans-dodec-2-enoyl-ACP:NAD+ oxidoreductase (A-specific), EC 1.3.1.0
   NADH + H+ + 10-methyl-trans-dodec-2-enoyl-ACP → NAD + 10-methyl-dodecanoyl-ACP  (cytosol)

199. 10-methyl-dodecanoyl-ACP:malonyl-[acyl-carrier-protein] C-acyltransferase (decarboxylating), EC 2.3.1.0
   Malonyl-acyl-carrierprotein- + 10-methyl-dodecanoyl-ACP → CO2 + ACP + 12-methyl-3-oxo-tetra-decanoyl-ACP  (cytosol)

200. Fatty acid biosynthesis (n-C18:0)
   8 H2O + 16 NADP + 7 CO2 + 7 ACP + Octadecanoyl-ACP → 16 NADPH + 15 H+ + Acetoacetyl-ACP + 7 Malonyl-acyl-carrierprotein-  (cytosol)

201. 11-methyl-dodecanoyl-ACP:malonyl-[acyl-carrier-protein] C-acyltransferase (decarboxylating), EC 2.3.1.0
   Malonyl-acyl-carrierprotein- + 11-methyl-dodecanoyl-ACP → CO2 + ACP + 13-methyl-3-oxo-tetra-decanoyl-ACP  (cytosol)

202. 2-methylbutanoyl-CoA:[acyl-carrier-protein] transferase, EC 2.3.1.0
   2-Methylbutyryl-CoA + ACP → CoA + H+ + 2-methylbutyryl-ACP  (cytosol)

203. 4-methyl-3-oxo-hexanoyl-ACP:malonyl-[acyl-carrier-protein] C-acyltransferase (decarboxylating), EC 2.3.1.0
   Malonyl-acyl-carrierprotein- + 2-methylbutyryl-ACP → CO2 + ACP + 4-methyl-3-oxo-hexanoyl-ACP  (cytosol)

204. 3-methylbutanoyl-CoA:[acyl-carrier-protein] transferase, EC 2.3.1.0
   Isovaleryl-CoA + ACP → CoA + H+ + isovaleryl-ACP  (cytosol)

205. 3-methylbutanoyl-ACP:malonyl-[acyl-carrier-protein] C-acyltransferase (decarboxylating), EC 2.3.1.0
   Malonyl-acyl-carrierprotein- + isovaleryl-ACP → CO2 + ACP + 5-methyl-3-oxo-hexanoyl-ACP  (cytosol)

206. 5-methyl-3-oxo-hexanoyl-ACP:NADP+ oxidoreductase, EC 1.1.1.0
   NADPH + H+ + 5-methyl-3-oxo-hexanoyl-ACP → NADP + 5-methyl-3-hydroxy-hexanoyl-ACP  (cytosol)

207. 5-methyl-3-hydroxy-hexanoyl-ACP hydro-lyase, EC 4.2.1.0
   5-methyl-3-hydroxy-hexanoyl-ACP → H2O + 5-methyl-trans-hex-2-enoyl-ACP  (cytosol)

208. 5-methyl-trans-hex-2-enoyl-ACP:NAD+ oxidoreductase (A-specific), EC 1.3.1.0
   NADH + H+ + 5-methyl-trans-hex-2-enoyl-ACP → NAD + 5-methyl-hexanoyl-ACP  (cytosol)

209. 5-methyl-hexanoyl-ACP:malonyl-[acyl-carrier-protein] C-acyltransferase (decarboxylating), EC 2.3.1.0
   Malonyl-acyl-carrierprotein- + 5-methyl-hexanoyl-ACP → CO2 + ACP + 7-methyl-3-oxo-octanoyl-ACP  (cytosol)

210. 7-methyl-3-oxo-octanoyl-ACP:NADP+ oxidoreductase, EC 1.1.1.0
   NADPH + H+ + 7-methyl-3-oxo-octanoyl-ACP → NADP + 7-methyl-3-hydroxy-octanoyl-ACP  (cytosol)

211. 7-methyl-3-hydroxy-octanoyl-ACP hydro-lyase, EC 4.2.1.0
   7-methyl-3-hydroxy-octanoyl-ACP → H2O + 7-methyl-trans-oct-2-enoyl-ACP  (cytosol)

212. 7-methyl-trans-oct-2-enoyl-ACP:NAD+ oxidoreductase (A-specific), EC 1.3.1.0
   NADH + H+ + 7-methyl-trans-oct-2-enoyl-ACP → NAD + 7-methyl-octanoyl-ACP  (cytosol)

213. 7-methyl-octanoyl-ACP:malonyl-[acyl-carrier-protein] C-acyltransferase (decarboxylating), EC 2.3.1.0
   Malonyl-acyl-carrierprotein- + 7-methyl-octanoyl-ACP → CO2 + ACP + 9-methyl-3-oxo-decanoyl-ACP  (cytosol)

214. 9-methyl-3-oxo-decanoyl-ACP:NADP+ oxidoreductase, EC 1.1.1.0
   NADPH + H+ + 9-methyl-3-oxo-decanoyl-ACP → NADP + 9-methyl-3-hydroxy-decanoyl-ACP  (cytosol)

215. 9-methyl-3-hydroxy-decanoyl-ACP hydro-lyase, EC 4.2.1.0
   9-methyl-3-hydroxy-decanoyl-ACP → H2O + 9-methyl-trans-dec-2-enoyl-ACP  (cytosol)

216. 9-methyl-trans-dec-2-enoyl-ACP:NADP+ oxidoreductase (A-specific), EC 1.3.1.0
   NADPH + H+ + 9-methyl-trans-dec-2-enoyl-ACP → NADP + 9-methyl-decanoyl-ACP  (cytosol)

217. 9-methyl-decanoyl-ACP:malonyl-[acyl-carrier-protein] C-acyltransferase (decarboxylating), EC 2.3.1.0
   Malonyl-acyl-carrierprotein- + 9-methyl-decanoyl-ACP → CO2 + ACP + 11-methyl-3-oxo-dodecanoyl-ACP  (cytosol)

218. 11-methyl-3-oxo-dodecanoyl-ACP:NADP+ oxidoreductase, EC 1.1.1.0
   NADPH + H+ + 11-methyl-3-oxo-dodecanoyl-ACP → NADP + 11-methyl-3-hydroxy-dodecanoyl-ACP  (cytosol)

219. 11-methyl-3-hydroxy-dodecanoyl-ACP hydro-lyase, EC 4.2.1.0
   11-methyl-3-hydroxy-dodecanoyl-ACP → H2O + 11-methyl-trans-dodec-2-enoyl-ACP  (cytosol)

220. 11-methyl-trans-dodec-2-enoyl-ACP:NADP+ oxidoreductase (A-specific), EC 1.3.1.0
   NADPH + H+ + 11-methyl-trans-dodec-2-enoyl-ACP → NADP + 11-methyl-dodecanoyl-ACP  (cytosol)

221. 4-methyl-3-oxo-hexanoyl-ACP:NADP+ oxidoreductase, EC 1.1.1.0
   NADPH + H+ + 4-methyl-3-oxo-hexanoyl-ACP → NADP + 4-methyl-3-hydroxy-hexanoyl-ACP  (cytosol)

222. 4-methyl-3-hydroxy-hexanoyl-ACP hydro-lyase, EC 4.2.1.0
   4-methyl-3-hydroxy-hexanoyl-ACP → H2O + 4-methyl-trans-hex-2-enoyl-ACP  (cytosol)

223. 4-methyl-trans-hex-2-enoyl-ACP:NADP+ oxidoreductase (A-specific), EC 1.3.1.0
   NADPH + H+ + 4-methyl-trans-hex-2-enoyl-ACP → NADP + 4-methyl-hexanoyl-ACP  (cytosol)

224. 4-methyl-hexanoyl-ACP:malonyl-[acyl-carrier-protein] C-acyltransferase (decarboxylating), EC 2.3.1.0
   Malonyl-acyl-carrierprotein- + 4-methyl-hexanoyl-ACP → CO2 + ACP + 6-methyl-3-oxo-octanoyl-ACP  (cytosol)

225. 6-methyl-3-oxo-octanoyl-ACP:NADP+ oxidoreductase, EC 1.1.1.0
   NADPH + H+ + 6-methyl-3-oxo-octanoyl-ACP → NADP + 6-methyl-3-hydroxy-octanoyl-ACP  (cytosol)

226. 6-methyl-3-hydroxy-octanoyl-ACP hydro-lyase, EC 4.2.1.0
   6-methyl-3-hydroxy-octanoyl-ACP → H2O + 6-methyl-trans-oct-2-enoyl-ACP  (cytosol)

227. 6-methyl-trans-oct-2-enoyl-ACP:NAD+ oxidoreductase (A-specific), EC 1.3.1.0
   NADH + H+ + 6-methyl-trans-oct-2-enoyl-ACP → NAD + 6-methyl-octanoyl-ACP  (cytosol)

228. 6-methyl-octanoyl-ACP:malonyl-[acyl-carrier-protein] C-acyltransferase (decarboxylating), EC 2.3.1.0
   Malonyl-acyl-carrierprotein- + 6-methyl-octanoyl-ACP → CO2 + ACP + 8-methyl-3-oxo-decanoyl-ACP  (cytosol)

229. 8-methyl-3-oxo-decanoyl-ACP:NADP+ oxidoreductase, EC 1.1.1.0
   NADPH + H+ + 8-methyl-3-oxo-decanoyl-ACP → NADP + 8-methyl-3-hydroxy-decanoyl-ACP  (cytosol)

230. 8-methyl-3-hydroxy-decanoyl-ACP hydro-lyase, EC 4.2.1.0
   8-methyl-3-hydroxy-decanoyl-ACP → H2O + 8-methyl-trans-dec-2-enoyl-ACP  (cytosol)

231. 8-methyl-trans-dec-2-enoyl-ACP:NADP+ oxidoreductase (A-specific), EC 1.3.1.0
   NADPH + H+ + 8-methyl-trans-dec-2-enoyl-ACP → NADP + 8-methyl-decanoyl-ACP  (cytosol)

232. 8-methyl-decanoyl-ACP:malonyl-[acyl-carrier-protein] C-acyltransferase (decarboxylating), EC 2.3.1.0
   Malonyl-acyl-carrierprotein- + 8-methyl-decanoyl-ACP → CO2 + ACP + 10-methyl-3-oxo-dodecanoyl-ACP  (cytosol)

233. 10-methyl-3-oxo-dodecanoyl-ACP:NADP+ oxidoreductase, EC 1.1.1.0
   NADPH + H+ + 10-methyl-3-oxo-dodecanoyl-ACP → NADP + 10-methyl-3-hydroxy-dodecanoyl-ACP  (cytosol)

234. 10-methyl-3-hydroxy-dodecanoyl-ACP hydro-lyase, EC 4.2.1.0
   10-methyl-3-hydroxy-dodecanoyl-ACP → H2O + 10-methyl-trans-dodec-2-enoyl-ACP  (cytosol)

235. 13-methyl-3-oxo-tetra-decanoyl-ACP:NADP+ oxidoreductase, EC 1.1.1.0
   NADPH + H+ + 13-methyl-3-oxo-tetra-decanoyl-ACP → NADP + 13-methyl-3-hydroxy-tetra-decanoyl-ACP  (cytosol)

236. 13-methyl-3-hydroxy-tetra-decanoyl-ACP hydro-lyase, EC 4.2.1.0
   13-methyl-3-hydroxy-tetra-decanoyl-ACP → H2O + 13-methyl-trans-tetra-dec-2-enoyl-ACP  (cytosol)

237. 13-methyl-trans-tetra-dec-2-enoyl-ACP:NADP+ oxidoreductase (A-specific), EC 1.3.1.0
   NADPH + H+ + 13-methyl-trans-tetra-dec-2-enoyl-ACP → NADP + 13-methyl-tetra-decanoyl-ACP  (cytosol)

238. 13-methyl-tetra-decanoyl-ACP:malonyl-[acyl-carrier-protein] C-acyltransferase (decarboxylating), EC 2.3.1.0
   Malonyl-acyl-carrierprotein- + 13-methyl-tetra-decanoyl-ACP → CO2 + ACP + 15-methyl-3-oxo-hexa-decanoyl-ACP  (cytosol)

239. 15-methyl-3-oxo-hexa-decanoyl-ACP:NADP+ oxidoreductase, EC 1.1.1.0
   NADPH + H+ + 15-methyl-3-oxo-hexa-decanoyl-ACP → NADP + 15-methyl-3-hydroxy-hexa-decanoyl-ACP  (cytosol)

240. 15-methyl-3-hydroxy-hexa-decanoyl-ACP hydro-lyase, EC 4.2.1.0
   15-methyl-3-hydroxy-hexa-decanoyl-ACP → H2O + 15-methyl-trans-hexa-dec-2-enoyl-ACP  (cytosol)

241. 15-methyl-trans-hexa-dec-2-enoyl-ACP:NAD+ oxidoreductase (A-specific), EC 1.3.1.0
   NADH + H+ + 15-methyl-trans-hexa-dec-2-enoyl-ACP → NAD + 15-methyl-hexa-decanoyl-ACP  (cytosol)

242. 15-methyl-hexa-decanoyl-ACP:[acyl-carrier-protein] transferase, EC 2.3.1.0
   CoA + 2 H+ + 15-methyl-hexa-decanoyl-ACP → fa11coa + ACP  (cytosol)

243. 12-methyl-tetra-decanoyl-ACP:malonyl-[acyl-carrier-protein] C-acyltransferase (decarboxylating), EC 2.3.1.0
   Malonyl-acyl-carrierprotein- + 12-methyl-tetra-decanoyl-ACP → CO2 + ACP + 14-methyl-3-oxo-hexa-decanoyl-ACP  (cytosol)

244. 14-methyl-3-oxo-hexa-decanoyl-ACP:NADP+ oxidoreductase, EC 1.1.1.0
   NADPH + H+ + 14-methyl-3-oxo-hexa-decanoyl-ACP → NADP + 14-methyl-3-hydroxy-hexa-decanoyl-ACP  (cytosol)

245. 14-methyl-3-hydroxy-hexa-decanoyl-ACP hydro-lyase, EC 4.2.1.0
   14-methyl-3-hydroxy-hexa-decanoyl-ACP → H2O + 14-methyl-trans-hexa-dec-2-enoyl-ACP  (cytosol)

246. 14-methyl-trans-hexa-dec-2-enoyl-ACP:NAD+ oxidoreductase (A-specific), EC 1.3.1.0
   NADH + H+ + 14-methyl-trans-hexa-dec-2-enoyl-ACP → NAD + 14-methyl-hexa-decanoyl-ACP  (cytosol)

247. 14-methyl-hexa-decanoyl-ACP:[acyl-carrier-protein] transferase, EC 2.3.1.0
   CoA + 2 H+ + 14-methyl-hexa-decanoyl-ACP → fa12coa + ACP  (cytosol)

248. 12-methyl-3-oxo-tetra-decanoyl-ACP:NADP+ oxidoreductase, EC 1.1.1.0
   NADPH + H+ + 12-methyl-3-oxo-tetra-decanoyl-ACP → NADP + 12-methyl-3-hydroxy-tetra-decanoyl-ACP  (cytosol)

249. 12-methyl-3-hydroxy-tetra-decanoyl-ACP hydro-lyase, EC 4.2.1.0
   12-methyl-3-hydroxy-tetra-decanoyl-ACP → H2O + 12-methyl-trans-tetra-dec-2-enoyl-ACP  (cytosol)

250. 12-methyl-trans-tetra-dec-2-enoyl-ACP:NAD+ oxidoreductase (A-specific), EC 1.3.1.0
   NADH + H+ + 12-methyl-trans-tetra-dec-2-enoyl-ACP → NAD + 12-methyl-tetra-decanoyl-ACP  (cytosol)